One subsystem of iKS1317 (SysBioChalmers/Sco-GEM), a genome-scale metabolic model of Streptomyces coelicolor A3(2): 19 reactions and 31 genes.
The model file names no subsystems; reactions are grouped by the subsystem or pathway that their identifiers have in BiGG, VMH, KEGG or MetaCyc, so a group may be only a fragment of its pathway.

reaction | equation | compartment | EC | gene rule | PMID
3-deoxy-D-arabino-heptulosonate 7-phosphate synthetase | D-Erythrose 4-phosphate + H2O + Phosphoenolpyruvate => 2-Dehydro-3-deoxy-D-arabino-heptonate 7-phosphate + Phosphate | cytoplasm | 2.5.1.54 | SCO2115 or SCE8.03c | -
3-dehydroquinate synthase | 2-Dehydro-3-deoxy-D-arabino-heptonate 7-phosphate => 3-Dehydroquinate + Phosphate | cytoplasm | 4.2.3.4 | aroB | -
3-dehydroquinate dehydratase, irreversible | 3-Dehydroquinate => 3-Dehydroshikimate + H2O | cytoplasm | 4.2.1.10 | SCO1961 | -
shikimate dehydrogenase | 3-Dehydroshikimate + H+ + Nicotinamide adenine dinucleotide phosphate - reduced <=> Nicotinamide adenine dinucleotide phosphate + Shikimate | cytoplasm | 1.1.1.25 | aroE | -
shikimate kinase | ATP + Shikimate => ADP + H+ + Shikimate 5-phosphate | cytoplasm | 2.7.1.71 | aroK | -
3-phosphoshikimate 1-carboxyvinyltransferase | Phosphoenolpyruvate + Shikimate 5-phosphate <=> 5-O-(1-Carboxyvinyl)-3-phosphoshikimate + Phosphate | cytoplasm | 2.5.1.19 | SCO5212 or aroA | -
chorismate synthase | 5-O-(1-Carboxyvinyl)-3-phosphoshikimate => chorismate + Phosphate | cytoplasm | 4.2.3.5 | SCO1496 | -
anthranilate synthase | chorismate + L-Glutamine => Anthranilate + L-Glutamate + H+ + Pyruvate | cytoplasm | 4.1.3.27 | (SCO3213 and SCO3214) or SCO2043 or SCO2117 | -
anthranilate phosphoribosyltransferase | Anthranilate + 5-Phospho-alpha-D-ribose 1-diphosphate => Diphosphate + N-(5-Phospho-D-ribosyl)anthranilate | cytoplasm | 2.4.2.18 | trpD or SCO3212 | -
phosphoribosylanthranilate isomerase (irreversible) | N-(5-Phospho-D-ribosyl)anthranilate => 1-(2-Carboxyphenylamino)-1-deoxy-D-ribulose 5-phosphate | cytoplasm | 5.3.1.24 | SCO2050 | -
indole-3-glycerol-phosphate synthase | 1-(2-Carboxyphenylamino)-1-deoxy-D-ribulose 5-phosphate + H+ => C'-(3-Indolyl)-glycerol 3-phosphate + CO2 + H2O | cytoplasm | 4.1.1.48 | trpC or SCO3211 | -
tryptophan synthase (indoleglycerol phosphate) | C'-(3-Indolyl)-glycerol 3-phosphate + L-Serine => Glyceraldehyde 3-phosphate + H2O + L-Tryptophan | cytoplasm | 4.2.1.20 | trpA and SCO2037 | -
tryptophan synthase (indoleglycerol phosphate) | C'-(3-Indolyl)-glycerol 3-phosphate => Glyceraldehyde 3-phosphate + Indole | cytoplasm | 4.2.1.20 | trpA and SCO2037 | -
tryptophan synthase (indole) | Indole + L-Serine => H2O + L-Tryptophan | cytoplasm | 4.2.1.20 | trpA and SCO2037 | -
phenylalanine transaminase | 2-Oxoglutarate + L-Phenylalanine <=> L-Glutamate + Phenylpyruvate | cytoplasm | 2.6.1.9 | SCI39.06 or SCO2053 or SCO3944 or SCO4645 or SCH10.36 | -
tyrosine transaminase | 2-Oxoglutarate + L-Tyrosine <=> 3-(4-Hydroxyphenyl)pyruvate + L-Glutamate | cytoplasm | 2.6.1.9 | SCI39.06 or SCO2053 or SCO3944 or SCO4645 or SCH10.36 | -
chorismate mutase | chorismate => Prephenate | cytoplasm | 5.4.99.5 | SCI51.02c or SC7H2.33c or SCO4784 | -
prephenate dehydrogenase | Nicotinamide adenine dinucleotide + Prephenate => 3-(4-Hydroxyphenyl)pyruvate + CO2 + Nicotinamide adenine dinucleotide - reduced | cytoplasm | 1.3.1.12 | SCO1761 or SCE8.14c | -
prephenate dehydratase | H+ + Prephenate => CO2 + H2O + Phenylpyruvate | cytoplasm | 4.2.1.51 | SCO3962 | -

Genes: trpD, SCO3212, SCO3213, SCO3214, SCO2043, SCO2117, SCI51.02c, SC7H2.33c, SCO4784, SCO1496, SCO2115, SCE8.03c, aroB, SCO1961, trpC, SCO3211, SCI39.06, SCO2053, SCO3944, SCO4645, SCH10.36, SCO1761, SCE8.14c, SCO3962, SCO2050, SCO5212, aroA, aroE, aroK, trpA, SCO2037

Subsystem: Tyrosine, Tryptophan, and Phenylalanine Metabolism